One subsystem of The Consensus Genome-Scale Metabolic Model of Yeast (hongzhonglu/Unified_Yeast_GEMs_Database), a genome-scale metabolic model of Saccharomyces cerevisiae S288C: 3 reactions and 43 genes.

reaction | equation | compartment | EC | gene rule | PMID
L-Tyrosine:oxygen oxidoreductase | 2 H+ + L-tyrosine + oxygen -> H2O + L-dopa | cytoplasm | 1.14.18.1 | Fusarium_graminearum@Seq_10550 or Botrytis_cinerea@Seq_9919 or Fusarium_graminearum@Seq_3309 or Fusarium_graminearum@Seq_10944 or Arthrobotrys_oligospora@Seq_11262 or Aspergillus_nidulans@Seq_10290 or Arthrobotrys_oligospora@Seq_7636 or Arthrobotrys_oligospora@Seq_4268 or Sclerotinia_sclerotiorum@Seq_6388 or Xylona_heveae@Seq_4731 or Botrytis_cinerea@Seq_90 or Coccidioides_immitis@Seq_4215 or Neurospora_crassa@Seq_9650 or Stagonospora_nodorum@Seq_4178 or Stagonospora_nodorum@Seq_8506 or Arthrobotrys_oligospora@Seq_7587 or Aspergillus_nidulans@Seq_1698 or Neurospora_crassa@Seq_2482 or yHMPu5000034670_Blastobotrys_proliferans@Seq_1474 or Stagonospora_nodorum@Seq_771 or Neurospora_crassa@Seq_2154 or Aspergillus_nidulans@Seq_5160 or Botrytis_cinerea@Seq_5336 or Arthrobotrys_oligospora@Seq_9149 or yHMPu5000034670_Blastobotrys_proliferans@Seq_4912 or Botrytis_cinerea@Seq_11792 or Stagonospora_nodorum@Seq_7573 or Aspergillus_nidulans@Seq_2434 or Aspergillus_nidulans@Seq_1142 or yHMPu5000034754_Lipomyces_arxii@Seq_3172 or Aspergillus_nidulans@Seq_766 or Arthrobotrys_oligospora@Seq_187 or Aspergillus_nidulans@Seq_699 or Botrytis_cinerea@Seq_6490 | -
"3,4-Dihydroxy-L-phenylalanine carboxy-lyase" | H+ + L-dopa -> CO2 + dopamine | cytoplasm | 4.1.1.25, 4.1.1.28 | Fusarium_graminearum@Seq_13095 or Lipomyces_starkeyi@Seq_3777 or Fusarium_graminearum@Seq_7817 or Fusarium_graminearum@Seq_13318 | -
S-Adenosyl-L-methionine:catechol O-methyltransferase | S-adenosyl-L-methionine + dopamine -> H+ + S-adenosyl-L-homocysteine + 3-methoxytyramine | cytoplasm | 2.1.1.6 | yHMPu5000034671_Blastobotrys_peoriensis@Seq_5718 or Metschnikowia_continentalis@Seq_662 or Metschnikowia_santaceciliae@Seq_1206 or Spathaspora_hagerdaliae@Seq_6165 or Metschnikowia_continentalis@Seq_6425 | -

Genes: yHMPu5000034671_Blastobotrys_peoriensis@Seq_5718, Metschnikowia_continentalis@Seq_662, Metschnikowia_santaceciliae@Seq_1206, Spathaspora_hagerdaliae@Seq_6165, Metschnikowia_continentalis@Seq_6425, Fusarium_graminearum@Seq_13095, Lipomyces_starkeyi@Seq_3777, Fusarium_graminearum@Seq_7817, Fusarium_graminearum@Seq_13318, Fusarium_graminearum@Seq_10550, Botrytis_cinerea@Seq_9919, Fusarium_graminearum@Seq_3309, Fusarium_graminearum@Seq_10944, Arthrobotrys_oligospora@Seq_11262, Aspergillus_nidulans@Seq_10290, Arthrobotrys_oligospora@Seq_7636, Arthrobotrys_oligospora@Seq_4268, Sclerotinia_sclerotiorum@Seq_6388, Xylona_heveae@Seq_4731, Botrytis_cinerea@Seq_90, Coccidioides_immitis@Seq_4215, Neurospora_crassa@Seq_9650, Stagonospora_nodorum@Seq_4178, Stagonospora_nodorum@Seq_8506, Arthrobotrys_oligospora@Seq_7587, Aspergillus_nidulans@Seq_1698, Neurospora_crassa@Seq_2482, yHMPu5000034670_Blastobotrys_proliferans@Seq_1474, Stagonospora_nodorum@Seq_771, Neurospora_crassa@Seq_2154, Aspergillus_nidulans@Seq_5160, Botrytis_cinerea@Seq_5336, Arthrobotrys_oligospora@Seq_9149, yHMPu5000034670_Blastobotrys_proliferans@Seq_4912, Botrytis_cinerea@Seq_11792, Stagonospora_nodorum@Seq_7573, Aspergillus_nidulans@Seq_2434, Aspergillus_nidulans@Seq_1142, yHMPu5000034754_Lipomyces_arxii@Seq_3172, Aspergillus_nidulans@Seq_766, Arthrobotrys_oligospora@Seq_187, Aspergillus_nidulans@Seq_699, Botrytis_cinerea@Seq_6490

Subsystem: Betalain biosynthesis